One subsystem of Lactobacillus plantarum subsp. plantarum P-8 (Tjmoutinho/Lactobacillus), a genome-scale metabolic model of Lactiplantibacillus plantarum subsp. plantarum: 3 reactions and 2 genes.
The model file names no subsystems; reactions are grouped by the subsystem or pathway that their identifiers have in BiGG, VMH, KEGG or MetaCyc, so a group may be only a fragment of its pathway.

reaction | equation | compartment | EC | gene rule | PMID
GTP 7,8-8,9-dihydrolase | H2O + GTP => Formate + H+ + 7,8-Dihydroneopterin 3'-triphosphate | cytosol | 3.5.4.16 | 767468__SBML_DOT0SBML_DOT__peg_._2690 or 767468__SBML_DOT0SBML_DOT__peg_._2716 | -
1,4-dihydroxy-2-naphthoate octaprenyltransferase | 1-4-Dihydroxy-2-naphthoate + Farnesylfarnesylgeraniol => CO2 + PPi + 2-Demethylmenaquinol 8 | cytosol | 2.5.1.74 | - | -
S-adenosylmethione:2-demthylmenaquinole methyltransferase (menaquinone 8) | S-Adenosyl-L-methionine + 2-Demethylmenaquinol 8 => S-Adenosyl-homocysteine + H+ + Menaquinol 8 | cytosol | 2.1.1.163 | - | -

Genes: 767468__SBML_DOT0SBML_DOT__peg_._2690, 767468__SBML_DOT0SBML_DOT__peg_._2716

Subsystem: superpathway of chorismate metabolism